Methionine Metabolism in an organism or community that the file does not name
Subsystem of iLF82_1304 (pascalaldo/bigg_models_data), a genome-scale metabolic model of an organism or community that the file does not name. It holds 14 reactions and 13 genes.

1. S-adenosylhomocysteine nucleosidase, EC 3.2.2.9
   S-Adenosyl-L-homocysteine + H2O => Adenine + S-Ribosyl-L-homocysteine  (cytosol)
   Genes: LF82_1409

2. S-ribosylhomocysteine cleavage enzyme, EC 4.4.1.21
   S-Ribosyl-L-homocysteine => 4,5-dihydroxy-2,3-pentanedione + L-Homocysteine  (cytosol)
   Genes: LF82_1237

3. 4,5-dihydroxy-2,3-pentanedione cyclization (spontaneous)
   4,5-dihydroxy-2,3-pentanedione => (2R,4S)-2-methyl-2,4-dihydroxydihydrofuran-3-one  (cytosol)
   Genes: none (spontaneous)

4. (2R,4S)-2-methyl-2,3,3,4-tetrahydroxytetrahydrofuran synthesis (spontaneous)
   (2R,4S)-2-methyl-2,4-dihydroxydihydrofuran-3-one + H2O => (2R,4S)-2-methyl-2,3,3,4-tetrahydroxytetrahydrofuran  (cytosol)
   Genes: none (spontaneous)

5. 4 5 dihydroxy 2 3 pentanedione cyclization spontaneous
   4,5-dihydroxy-2,3-pentanedione => H2O + 4-hydroxy-5-methyl-3-2H-furanone  (cytosol)
   Genes: none (spontaneous)

6. methionine synthase, EC 2.1.1.13
   5-Methyltetrahydrofolate + L-Homocysteine => L-Methionine + H+ + 5,6,7,8-Tetrahydrofolate  (cytosol)
   Genes: LF82_1323 or LF82_1320

7. methionine adenosyltransferase, EC 2.5.1.6
   H2O + L-Methionine + ATP => Diphosphate + Phosphate + S-Adenosyl-L-methionine  (cytosol)
   Genes: LF82_1326

8. methionine oxidation (spontaneous)
   Hydrogen peroxide + L-Methionine => H2O + L-Methionine Sulfoxide  (cytosol)
   Genes: none (spontaneous)

9. L-methionine-S-oxide reductase, EC 1.8.4.13, 1.8.4.14
   Reduced thioredoxin + L-Methionine Sulfoxide => H2O + L-Methionine + Oxidized thioredoxin  (cytosol)
   Genes: (LF82_1401 and LF82_2324) or (LF82_1401 and LF82_2322)

10. methionine oxidation 2 (spontaneous)
   Hydrogen peroxide + L-Methionine => H2O + L-methionine-R-sulfoxide  (cytosol)
   Genes: none (spontaneous)

11. L-methionine-R-sulfoxide reductase, EC 1.8.4.14
   Reduced thioredoxin + L-methionine-R-sulfoxide => H2O + L-Methionine + Oxidized thioredoxin  (cytosol)
   Genes: (LF82_1402 and LF82_2324) or (LF82_1402 and LF82_2322)

12. homoserine O-succinyltransferase, EC 2.3.1.46
   L-Homoserine + Succinyl-CoA => O-Succinyl-L-homoserine + CoA  (cytosol)
   Genes: LF82_1317

13. O-succinylhomoserine lyase (L-cysteine), EC 2.5.1.48
   L-Cysteine + O-Succinyl-L-homoserine => H+ + L-Cystathionine + Succinate  (cytosol)
   Genes: LF82_1318

14. cystathionine b-lyase, EC 4.4.1.8
   H2O + L-Cystathionine => Ammonium + Pyruvate + L-Homocysteine  (cytosol)
   Genes: LF82_1268 or LF82_1319